Pathway: Sulfur cycle - Rummeliibacillus stabekisii
KEGG pathway rst01320
Organism: Rummeliibacillus stabekisii (Prokaryotes > Bacteria > Bacilli > Rummeliibacillus)
Projected from a reference pathway through KEGG orthologs, so not all of it need apply to this organism.
Only part of this genome's gene assignments is listed here.
Class: Pathway map

Reactions
- Hydrogen sulfide => L-Cysteine. O-Acetyl-L-serine + Hydrogen sulfide <=> L-Cysteine + Acetate (R00897, EC 2.5.1.47). Catalysed by cysteine synthase: ATY39_11235, ATY39_15480.

Modules complete in this genome
- Cysteine biosynthesis, serine => cysteine (M00021)
